Path2Models BMID000000142295: Taurine and hypotaurine metabolism
Organism: Helicobacter cetorum (strain ATCC BAA-429 / MIT 00-7128)
4 reactions and 5 genes.
The model assigns no subsystems; reactions are grouped by the KEGG pathway of their KEGG reaction, so a group may be only a fragment of its pathway. Arrows are two-way because the pipeline did not curate directions.

- CoA + acetyl phosphate(2-) <=> acetyl-CoA(4-) + phosphate in the intracellular. acetyl-CoA:phosphate acetyltransferase (EC 2.3.1.8), encoded by HCW_07430.
- taurine + (5-L-Glutamyl)-peptide <=> a peptide + 5-Glutamyl-taurine in the intracellular. (5-L-glutamyl)-peptide:taurine 5-glutamyltransferase (EC 2.3.2.2), encoded by HCW_06990.
- acetyl phosphate(2-) + ADP <=> acetate + ATP in the intracellular. ATP:acetate phosphotransferase (EC 2.7.2.1, 2.7.2.15), encoded by HCW_07425.
- H2O + NAD(+) + L-glutamate <=> H(+) + NADH(2-) + NH4(+) + 2-oxoglutarate in the intracellular. L-glutamate:NAD+ oxidoreductase (deaminating) (EC 1.4.1.2, 1.4.1.3, 1.4.1.4), encoded by HCW_07040 or HCW_05690.

Genes: HCW_07430, HCW_06990, HCW_07425, HCW_07040, HCW_05690